# De Novo Triacylglycerol Biosynthesis TG(i-19:0/22:0/a-25:0) (SMP0039662, PW040566)

Organism: Homo sapiens
Category: Metabolic

## Description
A triglyceride (TG, triacylglycerol, TAG, or triacylglyceride) is an ester derived from glycerol and three fatty acids. Triglycerides are the main constituents of body fat in humans and other animals, as well as vegetable fat. They are also present in the blood to enable the bidirectional transference of adipose fat and blood glucose from the liver, and are a major component of human skin oils. (Wikipedia) De novo biosynthesis of triglycerides is also known as the phosphatidic acid pathway, and it is mainly associated with the liver and adipose tissue. All membrane-localized enzymes are coloured dark green in the image. First, dihydroxyacetone phosphate (or glycerone phosphate) from glycolysis is used by the cytosolic enzyme glycerol-3-phosphate dehydrogenase [NAD(+)] to synthesize sn-glycerol 3-phosphate. Second, the mitochondrial outer membrane enzyme glycerol-3-phosphate acyltransferase esterifies an acyl-group to the sn-1 position of sn-glycerol 3-phosphate to form 1-acyl-sn-glycerol 3-phosphate (lysophosphatidic acid or LPA). The next three steps are localized to the endoplasmic reticulum membrane. The enzyme 1-acyl-sn-glycerol-3-phosphate acyltransferase converts LPA into phosphatidic acid (1,2-diacyl-sn-glycerol 3-phosphate) by esterifying an acyl-group to the sn-2 position of the glycerol backbone. Next, magnesium-dependent phosphatidate phosphatase catalyzes the conversion of phosphatidic acid into diacylglycerol. Last, the enzyme diacylglycerol O-acyltransferase synthesizes triacylglycerol from diacylglycerol and a fatty acyl-CoA.

## Reactions
1. NADH + Dihydroxyacetone phosphate + Hydrogen Ion => NAD + Glycerol 3-phosphate; catalyst: Glycerol-3-phosphate dehydrogenase [NAD(+)], cytoplasmic (GPD1)
2. Isononadecanoyl-CoA + Glycerol 3-phosphate => Coenzyme A + LPA(i-19:0/0:0); catalyst: Glycerol-3-phosphate acyltransferase 1, mitochondrial (GPAM)
3. LPA(i-19:0/0:0) + Docosanoyl-CoA => Coenzyme A + PA(i-19:0/22:0); catalyst: 1-acyl-sn-glycerol-3-phosphate acyltransferase alpha (AGPAT1)
4. Water + PA(i-19:0/22:0) => DG(i-19:0/22:0/0:0) + Phosphate; catalyst: Phosphatidate phosphatase LPIN1 (LPIN1)
5. Anteisopentacosanoyl-CoA + DG(i-19:0/22:0/0:0) => Coenzyme A + TG(i-19:0/22:0/a-25:0); catalyst: Diacylglycerol O-acyltransferase 1 (DGAT1)

## Linked pathways
Glycolysis via Dihydroxyacetone phosphate

## Proteins
Glycerol-3-phosphate acyltransferase 1, mitochondrial (GPAM, Q9HCL2); Glycerol-3-phosphate dehydrogenase [NAD(+)], cytoplasmic (GPD1, P21695); 1-acyl-sn-glycerol-3-phosphate acyltransferase alpha (AGPAT1, Q99943); Diacylglycerol O-acyltransferase 1 (DGAT1, O75907); Phosphatidate phosphatase LPIN1 (LPIN1, Q14693)

## Metabolites
Anteisopentacosanoyl-CoA; Coenzyme A; DG(i-19:0/22:0/0:0); Dihydroxyacetone phosphate; Docosanoyl-CoA; Glycerol 3-phosphate; Hydrogen Ion; Isononadecanoyl-CoA; LPA(i-19:0/0:0); NAD; NADH; PA(i-19:0/22:0); Phosphate; TG(i-19:0/22:0/a-25:0); Water

## References
PMID 18238778, PMID 21873652, PMID 16214399, PMID 8944226, PMID 24549054, PMID 7772607, PMID 14702039, PMID 17974005